Alanine and aspartate metabolism in Listeria monocytogenes
Subsystem of Listeria_monocytogenes_Finland_1988 (opencobra/cobratoolbox), a genome-scale metabolic model of Listeria monocytogenes. It holds 10 reactions and 17 genes.

- L-alanine + H2O + NAD+ <-> H+ + NADH + Ammonium + pyruvate in the cytosol. Alanine dehydrogenase (EC 1.4.1.1), encoded by 393127.9.peg.1589.
- L-alanine <-> D-alanine in the cytosol. Alanine Racemase (EC 5.1.1.1), encoded by 393127.9.peg.896.
- 2 D-alanine + ATP -> ADP + D-Alanyl-D-alanine + H+ + phosphate in the cytosol. D-alanine--D-alanine ligase (EC 6.3.2.4), encoded by 393127.9.peg.864.
- D-alanine + FAD + H2O -> FADH2 + Ammonium + pyruvate in the cytosol. D-Amino acid dehydrogenase (EC 1.4.99.1), encoded by 393127.9.peg.1927.
- N(omega)-(L-Arginino)succinate <-> L-argininium(1+) + Fumarate in the cytosol. Argininosuccinate Lyase (EC 4.3.2.1), encoded by 393127.9.peg.1788 or 393127.9.peg.2113.
- L-aspartate(1-) + ATP + L-citrulline <-> AMP + N(omega)-(L-Arginino)succinate + H+ + Diphosphate in the cytosol. argininosuccinate synthase, reversible, encoded by 393127.9.peg.2112.
- L-aspartate(1-) + ATP + L-glutamine + H2O -> AMP + L-asparagine + L-glutamate(1-) + H+ + Diphosphate in the cytosol. Asparagine Synthase (Glutamine-Hydrolysing) (EC 6.3.5.4), encoded by 393127.9.peg.1676.
- L-asparagine + H2O -> L-aspartate(1-) + Ammonium in the cytosol. L-Asparagine Amidohydrolase / Cyanoamino Acid Metabolism / Nitrogen Metabolism Ec:3.5.1.1 Ec:3.5.1.38, encoded by 393127.9.peg.1958.
- L-aspartate(1-) -> Fumarate + Ammonium in the cytosol. L-aspartase (EC 4.3.1.1), encoded by 393127.9.peg.1232 or 393127.9.peg.1443 or 393127.9.peg.2338.
- 2-Oxoglutarate + L-aspartate(1-) <-> L-glutamate(1-) + Oxaloacetate in the cytosol. Aspartate Transaminase (EC 2.6.1.1), encoded by (393127.4.peg.2282 and 393127.4.peg.2283) or 393127.9.peg.2334 or 393127.9.peg.2279 or 393127.9.peg.2280.